Carbon metabolism - Rickettsia felis
KEGG pathway rfe01200
Organism: Rickettsia felis (Prokaryotes > Bacteria > Alphaproteobacteria > Rickettsia)
Derived from the reference map by orthology, which does not show that the pathway is active here.
Class: Pathway map

[Citrate cycle (TCA cycle, Krebs cycle) (module M00009, complete in this genome)]
1) Acetyl-CoA + Oxaloacetate <=> Citrate. Citrate + CoA <=> Acetyl-CoA + H2O + Oxaloacetate (R00351, EC 2.3.3.1). Catalysed by citrate synthase: gltA (RF_1338).
2) Citrate => Isocitrate. Citrate <=> cis-Aconitate + H2O (R01325, EC 4.2.1.3). Catalysed by aconitate hydratase: acnA (RF_1264). Then: Isocitrate <=> cis-Aconitate + H2O (R01900, EC 4.2.1.3). Catalysed by aconitate hydratase: acnA. Alternatively: Citrate <=> Isocitrate (R01324, EC 4.2.1.3). Catalysed by aconitate hydratase: acnA.
3) Isocitrate => 2-Oxoglutarate. Isocitrate + NADP+ <=> Oxalosuccinate + NADPH + H+ (R01899, EC 1.1.1.42). Catalysed by isocitrate dehydrogenase: icd (RF_1015). Then: Oxalosuccinate <=> 2-Oxoglutarate + CO2 (R00268, EC 1.1.1.42). Catalysed by isocitrate dehydrogenase: icd. Alternatively: Isocitrate + NADP+ <=> 2-Oxoglutarate + CO2 + NADPH + H+ (R00267, EC 1.1.1.42). Catalysed by isocitrate dehydrogenase: icd.
4) 2-Oxoglutarate + Enzyme N6-(lipoyl)lysine => [Dihydrolipoyllysine-residue succinyltransferase] S-succinyldihydrolipoyllysine. 2-Oxoglutarate + Thiamin diphosphate <=> 3-Carboxy-1-hydroxypropyl-ThPP + CO2 (R00621, EC 1.2.4.2). Catalysed by 2-oxoglutarate dehydrogenase E1 component: sucA (RF_1092). Then: 3-Carboxy-1-hydroxypropyl-ThPP + Enzyme N6-(lipoyl)lysine <=> [Dihydrolipoyllysine-residue succinyltransferase] S-succinyldihydrolipoyllysine + Thiamin diphosphate (R03316, EC 1.2.4.2). Catalysed by 2-oxoglutarate dehydrogenase E1 component: sucA. Alternatively: 2-Oxoglutarate + Enzyme N6-(lipoyl)lysine <=> [Dihydrolipoyllysine-residue succinyltransferase] S-succinyldihydrolipoyllysine + CO2 (R01700, EC 1.2.4.2). Catalysed by 2-oxoglutarate dehydrogenase E1 component: sucA.
5) [Dihydrolipoyllysine-residue succinyltransferase] S-succinyldihydrolipoyllysine => Succinyl-CoA + Enzyme N6-(dihydrolipoyl)lysine. Succinyl-CoA + Enzyme N6-(dihydrolipoyl)lysine <=> CoA + [Dihydrolipoyllysine-residue succinyltransferase] S-succinyldihydrolipoyllysine (R02570, EC 2.3.1.61). Catalysed by 2-oxoglutarate dehydrogenase E2 component (dihydrolipoamide succinyltransferase): sucB (RF_1093).
6) Enzyme N6-(dihydrolipoyl)lysine => Enzyme N6-(lipoyl)lysine. Enzyme N6-(dihydrolipoyl)lysine + NAD+ <=> Enzyme N6-(lipoyl)lysine + NADH + H+ (R07618, EC 1.8.1.4). Catalysed by dihydrolipoyl dehydrogenase: lpdA2 (RF_0807), lpdA1 (RF_1270).
7) Succinyl-CoA <=> Succinate. ATP + Succinate + CoA <=> ADP + Orthophosphate + Succinyl-CoA (R00405, EC 6.2.1.5). Catalysed by succinyl-CoA synthetase alpha subunit: sucD (RF_0664); succinyl-CoA synthetase beta subunit: sucC (RF_0665).
8) Succinate <=> Fumarate. Quinone + Succinate <=> Hydroquinone + Fumarate (R02164, EC 1.3.5.1). Catalysed by succinate dehydrogenase flavoprotein subunit: sdhA (RF_1159); succinate dehydrogenase iron-sulfur subunit: sdhB (RF_0136); succinate dehydrogenase cytochrome b subunit: sdhC (RF_1163); succinate dehydrogenase membrane anchor subunit: sdhD (RF_1161).
9) Fumarate <=> (S)-Malate. (S)-Malate <=> Fumarate + H2O (R01082, EC 4.2.1.2). Catalysed by fumarate hydratase, class II: fumC (RF_0273).
10) (S)-Malate <=> Oxaloacetate. (S)-Malate + NAD+ <=> Oxaloacetate + NADH + H+ (R00342, EC 1.1.1.37). Catalysed by malate dehydrogenase: mdh (RF_0590).

[Phosphate acetyltransferase-acetate kinase pathway, acetyl-CoA => acetate (module M00579, complete in this genome)]
1) Acetyl-CoA <=> Acetyl phosphate. Acetyl-CoA + Orthophosphate <=> CoA + Acetyl phosphate (R00230, EC 2.3.1.8). Catalysed by phosphate acetyltransferase: pta (RF_0096).
2) Acetyl phosphate <=> Acetate. ATP + Acetate <=> ADP + Acetyl phosphate (R00315, EC 2.7.2.1). Catalysed by acetate kinase: ackA (RF_0097).

[CAM (Crassulacean acid metabolism), light (module M00169, complete in this genome)]
1) (S)-Malate <=> Pyruvate + CO2. (S)-Malate + NADP+ <=> Pyruvate + CO2 + NADPH + H+ (R00216, EC 1.1.1.40). Catalysed by malate dehydrogenase (oxaloacetate-decarboxylating)(NADP+): tme (RF_0584).
2) Pyruvate => Phosphoenolpyruvate. ATP + Pyruvate + Orthophosphate <=> AMP + Phosphoenolpyruvate + Diphosphate (R00206, EC 2.7.9.1). Catalysed by pyruvate, orthophosphate dikinase: ppdK (RF_0735).

[Further reactions]
- 3-Hydroxypropionyl-CoA => Propenoyl-CoA. 3-Hydroxypropionyl-CoA <=> Propenoyl-CoA + H2O (R03045, EC 4.2.1.17). Catalysed by 3-hydroxyacyl-CoA dehydrogenase / enoyl-CoA hydratase / 3-hydroxybutyryl-CoA epimerase: fadB (RF_0890).
- Propanoyl-CoA => (S)-Methylmalonyl-CoA. ATP + Propanoyl-CoA + HCO3- <=> ADP + Orthophosphate + (S)-Methylmalonyl-CoA (R01859, EC 6.4.1.3). Catalysed by propionyl-CoA carboxylase alpha subunit: accC (RF_0419); propionyl-CoA carboxylase beta subunit: pccB (RF_0418).
- Crotonoyl-CoA <=> (S)-3-Hydroxybutanoyl-CoA. (S)-3-Hydroxybutanoyl-CoA <=> Crotonoyl-CoA + H2O (R03026, EC 4.2.1.17). Catalysed by 3-hydroxyacyl-CoA dehydrogenase / enoyl-CoA hydratase / 3-hydroxybutyryl-CoA epimerase: fadB.
- (S)-3-Hydroxybutanoyl-CoA <=> Acetoacetyl-CoA. (S)-3-Hydroxybutanoyl-CoA + NAD+ <=> Acetoacetyl-CoA + NADH + H+ (R01975, EC 1.1.1.35). Catalysed by 3-hydroxyacyl-CoA dehydrogenase / enoyl-CoA hydratase / 3-hydroxybutyryl-CoA epimerase: fadB.
- Acetoacetyl-CoA <=> Acetyl-CoA. 2 Acetyl-CoA <=> CoA + Acetoacetyl-CoA (R00238, EC 2.3.1.9). Catalysed by acetyl-CoA C-acetyltransferase: paaJ (RF_0163).
- Acetoacetyl-CoA <=> (R)-3-Hydroxybutanoyl-CoA. (R)-3-Hydroxybutanoyl-CoA + NADP+ <=> Acetoacetyl-CoA + NADPH + H+ (R01977, EC 1.1.1.36). Catalysed by acetoacetyl-CoA reductase: phbB (RF_0153).
- D-Ribose 5-phosphate <=> D-Ribulose 5-phosphate (R01056, EC 5.3.1.6). Catalysed by ribose 5-phosphate isomerase B: lacA (RF_0486).
- Glycine => L-Serine. 5,10-Methylenetetrahydrofolate + Glycine + H2O <=> Tetrahydrofolate + L-Serine (R00945, EC 2.1.2.1). Catalysed by glycine hydroxymethyltransferase: glyA (RF_1188).
- Glycine => Ammonia. Glycine + Tetrahydrofolate + NAD+ <=> 5,10-Methylenetetrahydrofolate + Ammonia + CO2 + NADH + H+ (R01221, EC 1.4.1.27). Catalysed by dihydrolipoyl dehydrogenase: lpdA2, lpdA1.
- 10-Formyltetrahydrofolate => 5,10-Methenyltetrahydrofolate. 5,10-Methenyltetrahydrofolate + H2O <=> 10-Formyltetrahydrofolate + H+ (R01655, EC 3.5.4.9). Catalysed by methylenetetrahydrofolate dehydrogenase (NADP+) / methenyltetrahydrofolate cyclohydrolase: folD (RF_0699).
- 5,10-Methenyltetrahydrofolate => 5,10-Methylenetetrahydrofolate. 5,10-Methylenetetrahydrofolate + NADP+ <=> 5,10-Methenyltetrahydrofolate + NADPH (R01220, EC 1.5.1.5). Catalysed by methylenetetrahydrofolate dehydrogenase (NADP+) / methenyltetrahydrofolate cyclohydrolase: folD.
- Dihydrolipoylprotein => Lipoylprotein. Dihydrolipoylprotein + NAD+ <=> Lipoylprotein + NADH + H+ (R03815, EC 1.8.1.4). Catalysed by dihydrolipoyl dehydrogenase: lpdA2, lpdA1.
- D-Ribose 5-phosphate <=> 5-Phospho-alpha-D-ribose 1-diphosphate. ATP + D-Ribose 5-phosphate <=> AMP + 5-Phospho-alpha-D-ribose 1-diphosphate (R01049, EC 2.7.6.1). Catalysed by ribose-phosphate pyrophosphokinase: prs (RF_0078).
- (Z)-But-2-ene-1,2,3-tricarboxylate <=> (2S,3R)-3-Hydroxybutane-1,2,3-tricarboxylate. (2S,3R)-3-Hydroxybutane-1,2,3-tricarboxylate <=> (Z)-But-2-ene-1,2,3-tricarboxylate + H2O (R04425, EC 4.2.1.99). Catalysed by aconitate hydratase A / 2-methylisocitrate dehydratase: acnA.
- Pyruvate => Acetyl-CoA. Pyruvate + CoA + NAD+ <=> Acetyl-CoA + CO2 + NADH + H+ (R00209, EC 1.2.1.104). Catalysed by pyruvate dehydrogenase E1 component subunit alpha: pdhA (RF_1020); pyruvate dehydrogenase E1 component subunit beta: pdhB (RF_1019); dihydrolipoyl dehydrogenase: lpdA2, lpdA1; pyruvate dehydrogenase E2 component (dihydrolipoyllysine-residue acetyltransferase): pdhC (RF_0761).
- 2-Oxoglutarate => Succinyl-CoA. 2-Oxoglutarate + CoA + NAD+ <=> Succinyl-CoA + CO2 + NADH + H+ (R08549, EC 1.2.1.105). Catalysed by 2-oxoglutarate dehydrogenase E1 component: sucA; dihydrolipoyl dehydrogenase: lpdA2, lpdA1; 2-oxoglutarate dehydrogenase E2 component (dihydrolipoamide succinyltransferase): sucB.
- L-Serine => Ammonia + Pyruvate. L-Serine <=> Pyruvate + Ammonia (R00220, EC 4.3.1.19). Catalysed by threonine dehydratase: tdcB (RF_0691).

[Modules complete in this genome]
- Citrate cycle, first carbon oxidation, oxaloacetate => 2-oxoglutarate (M00010)
- Citrate cycle, second carbon oxidation, 2-oxoglutarate => oxaloacetate (M00011)
- PRPP biosynthesis, ribose-5P => PRPP (M00005)
- Citrate cycle (TCA cycle, Krebs cycle) (M00009)
- Phosphate acetyltransferase-acetate kinase pathway, acetyl-CoA => acetate (M00579)
- Pyruvate oxidation, pyruvate => acetyl-CoA (M00307)
- CAM (Crassulacean acid metabolism), light (M00169)
